Path2Models BMID000000140297: Reactions with no subsystem (part 5 of 5)
Organism: Oligotropha carboxidovorans (strain ATCC 49405 / DSM 1227 / OM5)
780 reactions and 525 genes.

reaction | equation | compartment | EC | gene rule | PMID
MNXR7076_i | H(+) + (3E)-5-oxopent-3-ene-1,2,5-tricarboxylate ⇌ CO(2) + 2-oxohept-3-enedioate | intracellular | 4.1.1.68 | - | -
MNXR63219_i | H(+) + a 2(R)-hydroperoxy fatty acid ⇌ CO(2) + H2O + fatty aldehyde | intracellular | - | - | -
MNXR62627_i | CoA + 3-oxohexanoyl-CoA ⇌ acetyl-CoA(4-) + butanoyl-CoA | intracellular | 2.3.1.16 | MetaCyc_GJPZ_690_MONOMER or MetaCyc_GJPZ_2746_MONOMER | -
MNXR22325_i | CoA + 3,22-dioxochol-4-en-24-oyl-CoA ⇌ acetyl-CoA(4-) + 3-oxo-23,24-bisnorchol-4-en-22-oyl-CoA | intracellular | 2.3.1.16 | MetaCyc_GJPZ_690_MONOMER or MetaCyc_GJPZ_2746_MONOMER | -
MNXR61995_i | CoA + 3-oxo-fatty acyl-CoA(4-) ⇌ acetyl-CoA(4-) + a 2,3,4-saturated fatty acyl CoA | intracellular | 2.3.1.16 | MetaCyc_GJPZ_690_MONOMER or MetaCyc_GJPZ_2746_MONOMER | -
MNXR62625_i | CoA + β-ketovaleryl-CoA ⇌ acetyl-CoA(4-) + propanoyl-CoA | intracellular | 2.3.1.9 | MetaCyc_GJPZ_403_MONOMER | -
MNXR62082_i | phosphate + propanoyl-CoA ⇌ CoA + propanoyl phosphate | intracellular | 2.3.1.- | MetaCyc_GJPZ_2143_MONOMER | -
MNXR62028_i | CoA + 2-methylacetoacetyl-CoA(4-) ⇌ acetyl-CoA(4-) + propanoyl-CoA | intracellular | 2.3.1.9 | MetaCyc_GJPZ_403_MONOMER | -
MNXR61851_i | CoA + acetoacetyl-CoA ⇌ 2 acetyl-CoA(4-) | intracellular | 2.3.1.9 | MetaCyc_GJPZ_403_MONOMER | -
MNXR63113_i | CoA + 3-oxodecanoyl-CoA ⇌ acetyl-CoA(4-) + octanoyl-CoA(4-) | intracellular | 2.3.1.16 | - | -
MNXR21332_i | CoA + 4-hydroxybenzoyl-acetyl-CoA ⇌ acetyl-CoA(4-) + 4-hydroxybenzoyl-CoA(4-) | intracellular | 2.3.1.16 | MetaCyc_GJPZ_690_MONOMER or MetaCyc_GJPZ_2746_MONOMER | -
MNXR61623_i | acetoacetate + butanoyl-CoA ⇌ butyrate + acetoacetyl-CoA | intracellular | 2.8.3.9 | MetaCyc_GJPZ_2848_MONOMER | -
MNXR64155_i | acetoacetate + succinyl-CoA ⇌ succinate(2-) + acetoacetyl-CoA | intracellular | 2.8.3.5 | MetaCyc_GJPZ_2848_MONOMER or MetaCyc_GJPZ_2849_MONOMER | -
MNXR61630_i | 3-oxo monocarboxylic acid + succinyl-CoA ⇌ 3-oxo-fatty acyl-CoA(4-) + succinate(2-) | intracellular | 2.8.3.5 | MetaCyc_GJPZ_2848_MONOMER or MetaCyc_GJPZ_2849_MONOMER | -
MNXR62056_i | succinate(2-) + oxalyl-CoA(5-) ⇌ oxalate(2-) + succinyl-CoA | intracellular | 2.8.3.2 | - | -
MNXR64187_i | ADP + phosphate + succinyl-CoA ⇌ CoA + succinate(2-) + ATP | intracellular | 6.2.1.5 | MetaCyc_GJPZ_1335_MONOMER or MetaCyc_GJPZ_1336_MONOMER or MetaCyc_GJPZ_1495_MONOMER or MetaCyc_GJPZ_1496_MONOMER or MetaCyc_GJPZ_1506_MONOMER or MetaCyc_GJPZ_1507_MONOMER | -
MNXR64189_i | succinate(2-) + L-glutamine residue ⇌ an ubiquinol + fumarate(2-) | intracellular | 1.3.5.1 | MetaCyc_GJPZ_232_MONOMER or MetaCyc_GJPZ_233_MONOMER | -
MNXR61961_i | beta-D-glucose + L-glutamine residue ⇌ an ubiquinol + D-glucono-1,5-lactone | intracellular | 1.1.5.2 | - | -
MNXR22505_i | L-canavanine + fumarate(2-) ⇌ canavaninosuccinate | intracellular | 4.3.2.1 | MetaCyc_GJPZ_3190_MONOMER | -
MNXR22800_i | 2 a biotinylated [BCCP monomer] ⇌ a biotinylated [BCCP dimer] | intracellular | - | - | -
MNXR61613_i | pyruvate + 3'-phospho-L-histidine ⇌ a [protein]-L-histidine + phosphoenolpyruvate | intracellular | 2.7.3.9 | MetaCyc_GJPZ_413_MONOMER | -
MNXR19579_i | H(+) + a protein N-phospho-L-histidine + ADP ⇌ ATP + a [protein]-L-histidine | intracellular | 2.7.13.3 | MetaCyc_GJPZ_3244_MONOMER or MetaCyc_GJPZ_47_MONOMER or MetaCyc_GJPZ_128_MONOMER or MetaCyc_GJPZ_336_MONOMER or MetaCyc_GJPZ_378_MONOMER or MetaCyc_GJPZ_567_MONOMER or MetaCyc_GJPZ_971_MONOMER or MetaCyc_GJPZ_984_MONOMER or MetaCyc_GJPZ_1009_MONOMER or MetaCyc_GJPZ_1484_MONOMER or MetaCyc_GJPZ_1931_MONOMER or MetaCyc_GJPZ_1933_MONOMER or MetaCyc_GJPZ_2845_MONOMER or MetaCyc_GJPZ_3076_MONOMER | -
3-mercaptopyruvate:cyanide sulfurtransferase | H(+) + pyruvate + isothiocyanic acid ⇌ H(+) + 3-mercaptopyruvate + hydrogen cyanide | intracellular | 2.8.1.2 | MetaCyc_GJPZ_1043_MONOMER | -
MNXR22557_i | pyruvate + hydroxylamine ⇌ H2O + pyruvate oxime | intracellular | - | - | -
MNXR20332_i | a cis-3-enoyl-CoA ⇌ a trans-2-enoyl-CoA | intracellular | 5.3.3.8 | MetaCyc_GJPZ_2745_MONOMER | -
MNXR62024_i | H(+) + isobutyryl-CoA + FAD ⇌ H(+) + FADH2 + methylacrylyl-CoA | intracellular | 1.3.8.- | MetaCyc_GJPZ_1190_MONOMER | -
MNXR62029_i | H2O + methylacrylyl-CoA ⇌ 3-hydroxy-2-methylpropanoyl-CoA(4-) | intracellular | 4.2.1.17 | MetaCyc_GJPZ_1189_MONOMER or MetaCyc_GJPZ_1295_MONOMER or MetaCyc_GJPZ_1371_MONOMER | -
3-Hydroxy-2-methylpropanoyl-CoA hydrolase | H(+) + CoA + 3-hydroxy-2-isobutyrate ⇌ 3-hydroxy-2-methylpropanoyl-CoA(4-) + H2O | intracellular | 3.1.2.4 | MetaCyc_GJPZ_1371_MONOMER | -
MNXR62049_i | nitrite + ferricytochrome ⇌ nitrate + ferrocytochrome | intracellular | 1.9.6.1 | - | -
RXN-13805 | hexadecanedioyl-CoA: C37H60N7O19P3S + sn-glycerol 3-phosphate(2-) ⇌ CoA + 1-C16:0-DCA-2-LPA: C19H35O9P | intracellular | - | MetaCyc_GJPZ_2223_MONOMER | -
R09996 | dioxygen + dinitrogen ⇌ 2 nitric oxide | intracellular | - | - | -
MNXR63548_i | H(+) + H2O + (3,4-dihydroxyphenyl)acetate + FAD ⇌ H(+) + FADH2 + dioxygen + 4-hydroxyphenylacetate | intracellular | 1.14.14.9 | MetaCyc_GJPZ_1786_MONOMER | -
MNXR22215_i | 2 Fe(2+) + 2 dioxygen ⇌ 2 Fe(3+) + 2 superoxide | intracellular | - | - | -
MNXR62621_i | H(+) + Fe(2+) + hydrogen peroxide ⇌ Fe(3+) + H2O + hydroxyl | intracellular | - | - | -
MNXR62372_i | H(+) + 8-oxo-dGTP ⇌ dGTP(3-) + hydroxyl | intracellular | - | - | -
MNXR62371_i | H(+) + 8-oxo-GTP ⇌ GTP + hydroxyl | intracellular | - | - | -
MNXR61786_i | H2O + a peptide with a leader sequence ⇌ a leader sequence + a peptide | intracellular | 3.4.21.89 | MetaCyc_GJPZ_2176_MONOMER or MetaCyc_GJPZ_3265_MONOMER | -
MNXR61880_i | protein polypeptide chain + Arg-tRNA(Arg) ⇌ tRNA(Arg) + a [protein]-L-arginine | intracellular | 2.3.2.8 | MetaCyc_GJPZ_2165_MONOMER | -
Phosphoprotein phosphohydrolase | H2O + a phosphoprotein ⇌ protein polypeptide chain + phosphate | intracellular | 3.1.3.16 | MetaCyc_GJPZ_1147_MONOMER | -
L-Leucyl-tRNA:protein leucyltransferase | Leu-tRNA(Leu) + protein polypeptide chain ⇌ L-leucyl-protein + polynucleotide | intracellular | 2.3.2.6 | MetaCyc_GJPZ_2049_MONOMER | -
MNXR63853_i | polynucleotide ⇌ tRNA containing 5,6-dihydrouridine | intracellular | - | MetaCyc_GJPZ_1516_MONOMER | -
MNXR61873_i | H2O + N-substituted aminoacyl-tRNA ⇌ an N-substituted amino acid + polynucleotide | intracellular | 3.1.1.29 | MetaCyc_GJPZ_920_MONOMER | -
O3-Acetyl-L-serine acetate-lyase (adding hydrogen sulfide) | 2 H(+) + acetate + L-selenocysteine zwitterion ⇌ H(+) + O-acetyl-L-serine zwitterion + hydrogen selenide | intracellular | 2.5.1.47 | MetaCyc_GJPZ_1805_MONOMER or MetaCyc_GJPZ_1966_MONOMER | -
MNXR21031_i | (5-hydroxyindol-3-yl)acetaldehyde + L-cysteine zwitterion ⇌ 5-hydroxyindole thiazolidine carboxylate + H2O | intracellular | - | - | -
MNXR23192_i | H(+) + HSO(3)(-) ⇌ HSO(3)(-) | intracellular | - | - | -
MNXR62026_i | (6S)-5,6,7,8-tetrahydrofolate + N-formylmethionyl-tRNA(fMet) ⇌ 10-formyltetrahydrofolate(2-) + L-methionyl-tRNA(fMet) | intracellular | 2.1.2.9 | MetaCyc_GJPZ_601_MONOMER | -
MNXR61490_i | H(+) + a tRNA containing 5-methyluridine54 + (6S)-5,6,7,8-tetrahydrofolate + FAD ⇌ (6R)-5,10-methylenetetrahydrofolate + FADH2 + a tRNA uridine54 | intracellular | 2.1.1.74 | MetaCyc_GJPZ_1781_MONOMER | -
MNXR62234_i | guaiacol + α-glutathionyl-β-hydroxypropiovanillone II ⇌ glutathione + (-)-(βR)-MPHPV | intracellular | - | MetaCyc_GJPZ_929_MONOMER | -
MNXR23659_i | hypoglycin A + glutathione ⇌ hypoglycin B + L-cysteinylglycine | intracellular | 2.3.2.2 | MetaCyc_GJPZ_188_MONOMER or MetaCyc_GJPZ_760_MONOMER or MetaCyc_GJPZ_1119_MONOMER or MetaCyc_GJPZ_2262_MONOMER or MetaCyc_GJPZ_3318_MONOMER | -
S-(2-Hydroxyacyl)glutathione hydrolase | H2O + S-(2-hydroxyacyl)glutathione ⇌ glutathione + 2-hydroxy carboxylate | intracellular | 3.1.2.6 | MetaCyc_GJPZ_408_MONOMER | -
citrate hydroxymutase | isocitrate(3-) ⇌ citrate | intracellular | 4.2.1.3 | OCAR_4571 | -
3-isopropylmalate dehydratase | (2S)-2-isopropylmalate(2-) ⇌ (2R,3S)-3-isopropylmalate(2-) | intracellular | 4.2.1.33 | OCAR_4273 or OCAR_4276 or MetaCyc_GJPZ_244_MONOMER or MetaCyc_GJPZ_246_MONOMER | -
MNXR62354_i | H(+) + N-acetylmuramoyl-L-alanyl-D-glutamyl-L-lysyl-D-alanine-diphosphoundecaprenyl-N-acetylglucosamine + UDP ⇌ N-acetylmuramoyl-L-alanyl-γ-D-glutamyl-L-lysyl- D-alanyl-diphosphoundecaprenol + UDP-N-acetyl-alpha-D-glucosamine(2-) | intracellular | 2.4.1.227 | MetaCyc_GJPZ_2726_MONOMER | -
MNXR37391_i | ditrans,octacis-undecaprenyl phosphate + UDP-N-acetylmuramoyl-L-alanyl-γ-D-glutamyl-L-lysyl-D-alanine ⇌ N-acetylmuramoyl-L-alanyl-γ-D-glutamyl-L-lysyl- D-alanyl-diphosphoundecaprenol + UMP(2-) | intracellular | 2.7.8.13 | MetaCyc_GJPZ_2730_MONOMER | -
MNXR62269_i | UDP-N-acetylmuramoyl-L-alanyl-D-glutamyl-6-carboxy-L-lysyl-D-alanyl-D-alanine + trans,octacis-decaprenyl phosphate ⇌ N-acetylmuramoyl-pentapeptide-diphospho-decaprenol + UMP(2-) | intracellular | 2.7.8.- | MetaCyc_GJPZ_2730_MONOMER | -
MNXR62270_i | H(+) + N-acetylglucosamine--N-acetylmuramyl-(pentapeptide) pyrophosphoryl-decaprenol + UDP ⇌ N-acetylmuramoyl-pentapeptide-diphospho-decaprenol + UDP-N-acetyl-alpha-D-glucosamine(2-) | intracellular | 2.4.1.227 | MetaCyc_GJPZ_2726_MONOMER | -
RXN-14025 | UMP(2-) + H2O ⇌ uridine + phosphate | intracellular | - | - | -
MNXR6175_i | H2O + uridine ⇌ uracil + aldehydo-D-ribose | intracellular | 3.2.2.3 | - | -
MNXR5507_i | H2O + cytidine ⇌ aldehydo-D-ribose + cytosine | intracellular | 3.2.2.- | - | -
MNXR20082_i | H2O + adenosine ⇌ adenine + aldehydo-D-ribose | intracellular | 3.2.2.7 | - | -
MNXR24255_i | beta-D-ribose ⇌ aldehydo-D-ribose | intracellular | - | - | -
MNXR24137_i | uracil + an AP(apurinic or apyrimidinic) site created by glycosylic bond cleavage ⇌ a DNA with uracil | intracellular | 3.2.2.27 | MetaCyc_GJPZ_1124_MONOMER or MetaCyc_GJPZ_2182_MONOMER or MetaCyc_GJPZ_2795_MONOMER | -
MNXR36198_i | UDP-N-acetylmuramoyl-L-alanyl-gamma-D-glutamyl-L-lysyl-D-alanyl-D-alanine(3-) + ditrans,octacis-undecaprenyl phosphate ⇌ undecaprenyldiphosphonato-N-acetylmuramoyl-L-alanyl-D-gamma-glutamyl-L-lysyl-D-alanyl-D-alanine + UMP(2-) | intracellular | 2.7.8.13 | MetaCyc_GJPZ_2730_MONOMER | -
MNXR62226_i | glycolaldehyde + 2-amino-6-(hydroxymethyl)-7,8-dihydropteridin-4-ol ⇌ 7,8-dihydromonapterin | intracellular | 4.1.2.25 | MetaCyc_GJPZ_1422_MONOMER | -
RXN-14006 | S-methyl-5-thio-D-ribulose 1-phosphate(2-) ⇌ 1-methylthio-xylulose 5-phosphate: C6H11O7PS | intracellular | - | - | -
MNXR21142_i | H2O + acryloyl-CoA(4-) ⇌ H(+) + CoA + acrylate | intracellular | - | MetaCyc_GJPZ_1955_MONOMER | -
MNXR21143_i | 2 H2O + acryloyl-CoA(4-) ⇌ H(+) + CoA + 3-hydroxypropanoate | intracellular | - | MetaCyc_GJPZ_2962_MONOMER | -
MNXR62102_i | ATP + cob(I)yrinate a,c-diamide ⇌ adenosylcob(III)yrinate a,c-diamide + triphosphate(4-) | intracellular | 2.5.1.17 | MetaCyc_GJPZ_3197_MONOMER | -
MNXR56429_i | H(+) + serine zwitterion + phosphate ⇌ H(+) + O-phosphonatooxyserine(2-) + H2O | intracellular | 3.1.3.3 | MetaCyc_GJPZ_2690_MONOMER | -
MNXR24138_i | a DNA containing a apyrimidinic site ⇌ a damaged DNA pyrimidine | intracellular | 4.2.99.18 | MetaCyc_GJPZ_105_MONOMER | -
MNXR20028_i | a 3'-terminal unsaturated sugar + a 5'-phosphopolynucleotide ⇌ a DNA containing abasic site | intracellular | 4.2.99.18 | MetaCyc_GJPZ_105_MONOMER | -
chloride:hydrogen-peroxide oxidoreductase | 2 H2O + chloride salt ⇌ H(+) + hydrogen peroxide + A + Cl(-) | intracellular | 1.11.1.10, 1.11.1.- | MetaCyc_GJPZ_1312_MONOMER | -
MNXR61712_i | an N-acetyl-β-D-hexosaminide + H2O ⇌ an N-acetyl-β-D-hexosamine + A | intracellular | 3.2.1.52 | MetaCyc_GJPZ_1761_MONOMER | -
MNXR63919_i | 3-trans,5-cis-tetradecadienoyl-CoA ⇌ 2-trans,5-cis-tetradecadienoyl-CoA | intracellular | - | - | -
MNXR24269_i | H2O + 2-trans,5-cis-tetradecadienoyl-CoA ⇌ 3-hydroxy-5-cis-tetradecenoyl-CoA | intracellular | - | MetaCyc_GJPZ_1189_MONOMER or MetaCyc_GJPZ_1295_MONOMER or MetaCyc_GJPZ_1371_MONOMER | -
MNXR61591_i | H(+) + a dolichyl phosphate + GDP-alpha-D-mannose ⇌ GDP(2-) + a dolichyl β-D-mannosyl phosphate | intracellular | 2.4.1.83 | MetaCyc_GJPZ_2498_MONOMER | -
MNXR55552_i | H(+) + guanosine 3',5'-bis(diphosphate) + AMP ⇌ ATP + GDP(2-) | intracellular | 2.7.6.5 | MetaCyc_GJPZ_2179_MONOMER | -
MNXR63988_i | H2O + dGDP + an oxidized NrdH glutaredoxin-like protein ⇌ GDP(2-) + a reduced NrdH glutaredoxin-like protein | intracellular | 1.17.4.- | - | -
MNXR62119_i | CDP + an oxidized NrdH glutaredoxin-like protein ⇌ H2O + dCDP + a reduced NrdH glutaredoxin-like protein | intracellular | 1.17.4.- | - | -
MNXR63986_i | UDP + a reduced NrdH glutaredoxin-like protein ⇌ H2O + dUDP + an oxidized NrdH glutaredoxin-like protein | intracellular | 1.17.4.- | - | -
MNXR63987_i | H2O + dADP + an oxidized NrdH glutaredoxin-like protein ⇌ ADP + a reduced NrdH glutaredoxin-like protein | intracellular | 1.17.4.- | - | -
MNXR24139_i | an AP(apurinic or apyrimidinic) site created by glycosylic bond cleavage ⇌ a damaged DNA (purine or pyrimidine) | intracellular | 3.2.2.23 | MetaCyc_GJPZ_42_MONOMER | -
MNXR21182_i | 4 H2O + 2 a peptidoglycan dimer (mycobacteria) ⇌ H(+) + a peptidoglycan with D,D cross-links (mycobacteria) + 4 D-alanine zwitterion + ω, mono-trans,octa-cis-decaprenyl diphosphate | intracellular | - | - | -
MNXR21372_i | H(+) + ω, mono-trans,octa-cis-decaprenyl diphosphate + a peptidoglycan dimer (mycobacteria) ⇌ 2 N-acetylglucosamine--N-acetylmuramyl-(pentapeptide) pyrophosphoryl-decaprenol | intracellular | 2.4.1.- | - | -
MNXR21181_i | 4 H2O + 2 a peptidoglycan dimer (mycobacteria) ⇌ H(+) + a peptidoglycan with L,D cross-links (mycobacteria) + 4 D-alanine zwitterion + ω, mono-trans,octa-cis-decaprenyl diphosphate | intracellular | - | - | -
MNXR62278_i | H(+) + a peptidoglycan with D,D cross-link (S. aureus) + 4 D-alanine zwitterion + Undecaprenyl diphosphate ⇌ 2 a peptidoglycan dimer (S. aureus) + 3 H2O | intracellular | 3.4.16.4 | MetaCyc_GJPZ_744_MONOMER or MetaCyc_GJPZ_1901_MONOMER or MetaCyc_GJPZ_2246_MONOMER | -
MNXR19851_i | D-alanine zwitterion + a N-acetylglucosamine--N-acetylmuramyl-(tetrapeptide) pyrophosphoryl-undecaprenol ⇌ a lipid II + H2O | intracellular | 3.4.16.4 | MetaCyc_GJPZ_744_MONOMER or MetaCyc_GJPZ_1901_MONOMER or MetaCyc_GJPZ_2246_MONOMER | -
MNXR62358_i | H(+) + a peptidoglycan with D,D cross-link (E. faecium) + 4 D-alanine zwitterion + Undecaprenyl diphosphate ⇌ 2 a peptidoglycan dimer (E. faeciums) + 3 H2O | intracellular | 3.4.16.4 | MetaCyc_GJPZ_744_MONOMER or MetaCyc_GJPZ_1901_MONOMER or MetaCyc_GJPZ_2246_MONOMER | -
MNXR62348_i | a peptidoglycan dimer (meso-diaminopimelate containing) + 2 H2O ⇌ a peptidoglycan with D,D cross-links (meso-diaminopimelate containing) + 2 D-alanine zwitterion + Undecaprenyl diphosphate | intracellular | 3.4.16.4 | MetaCyc_GJPZ_744_MONOMER or MetaCyc_GJPZ_1901_MONOMER or MetaCyc_GJPZ_2246_MONOMER | -
MNXR61525_i | undecaprenyldiphosphonato-N-acetyl-(N-acetylglucosaminyl)muramoyl-L-alanyl-gamma-D-glutamyl-L-lysyl-D-alanyl-D-alanine + peptidoglycan ⇌ peptidoglycan + Undecaprenyl diphosphate | intracellular | 2.4.1.129 | - | -
MNXR63920_i | H(+) + a peptidoglycan dimer (meso-diaminopimelate containing) + Undecaprenyl diphosphate ⇌ 2 N-acetylmuramoyl-L-alanyl-D-glutamyl-meso-2,6-diaminopimelyl-D-alanyl-D-alanine-diphosphoundecaprenyl-N-acetylglucosamine | intracellular | 2.4.1.129 | MetaCyc_GJPZ_396_MONOMER | -
MNXR24190_i | a 3' half-tRNA molecule with a hydroxyl on its 5' end ⇌ a ligated tRNA | intracellular | 6.5.1.- | MetaCyc_GJPZ_3363_MONOMER | -
MNXR37344_i | H2O + myo-inositol monophosphate ⇌ myo-inositol + phosphate | intracellular | 3.1.3.25 | MetaCyc_GJPZ_801_MONOMER or MetaCyc_GJPZ_3007_MONOMER | -
MNXR58022_i | H2O + 1D-myo-inositol 6-phosphate(2-) ⇌ myo-inositol + phosphate | intracellular | 3.1.3.25 | - | -
MNXR62244_i | myo-inositol + phosphate ⇌ 1D-myo-inositol (5)-monophosphate + H2O | intracellular | 3.1.3.25 | - | -
MNXR63326_i | H2O + 1D-myo-inositol (2) monophosphate ⇌ myo-inositol + phosphate | intracellular | - | - | -
MNXR20666_i | H2O + a protein-L-tyrosine phosphate ⇌ a [protein]-L-tyrosine + phosphate | intracellular | 3.1.3.48 | MetaCyc_GJPZ_3469_MONOMER or MetaCyc_GJPZ_284_MONOMER or MetaCyc_GJPZ_477_MONOMER or MetaCyc_GJPZ_3216_MONOMER | -
MNXR24216_i | 3-methyladenine + a DNA containing a purinic site ⇌ a DNA with alkylated adenine + H2O | intracellular | 3.2.2.20 | MetaCyc_GJPZ_1149_MONOMER | -
MNXR24217_i | a peptidoglycan polymer ⇌ a peptidoglycan polymer with GlcNAc end + a peptidoglycan polymer with 1,6-anhydromuropeptide end | intracellular | 3.2.1.- | MetaCyc_GJPZ_140_MONOMER or MetaCyc_GJPZ_2006_MONOMER or MetaCyc_GJPZ_2822_MONOMER or MetaCyc_GJPZ_3019_MONOMER | -
MNXR24194_i | a DNA segment ⇌ a DNA segment in reverse orientation | intracellular | 5.99.1.- | MetaCyc_GJPZ_2552_MONOMER or MetaCyc_GJPZ_3002_MONOMER | -
MNXR24206_i | an insertion sequence element IS30 ⇌ an insertion sequence IS30 with integrated transposon | intracellular | 2.7.7.- | MetaCyc_GJPZ_3649_MONOMER or MetaCyc_GJPZ_3658_MONOMER or MetaCyc_GJPZ_3456_MONOMER or MetaCyc_GJPZ_3457_MONOMER or MetaCyc_GJPZ_3502_MONOMER or MetaCyc_GJPZ_3503_MONOMER or MetaCyc_GJPZ_523_MONOMER or MetaCyc_GJPZ_2978_MONOMER or MetaCyc_GJPZ_2979_MONOMER | -
MNXR61895_i | H2O + crotonobetainyl-CoA ⇌ L-carnitinyl-CoA | intracellular | 4.2.1.- | MetaCyc_GJPZ_2962_MONOMER | -
MNXR63873_i | single-stranded DNA ⇌ a short RNA Segment | intracellular | 2.7.7.- | MetaCyc_GJPZ_2826_MONOMER | -
MNXR63871_i | ADP + single-stranded DNA + phosphate ⇌ a supercoiled duplex DNA + ATP | intracellular | - | MetaCyc_GJPZ_3665_MONOMER or MetaCyc_GJPZ_290_MONOMER or MetaCyc_GJPZ_301_MONOMER or MetaCyc_GJPZ_1668_MONOMER or MetaCyc_GJPZ_1818_MONOMER or MetaCyc_GJPZ_2438_MONOMER or MetaCyc_GJPZ_2798_MONOMER | -
MNXR24228_i | GlcNAc-1,6-anhMurNAc-L-Ala-γ-D-Glu-DAP-D-Ala + H2O ⇌ N-acetyl-β-D-glucosamine(anhydrous)-N-acetylmuramate + L-alanyl-gamma-D-glutamyl-meso-diaminopimelate-D-alanine | intracellular | 3.5.1.28 | MetaCyc_GJPZ_2038_MONOMER or MetaCyc_GJPZ_2903_MONOMER | -
MNXR63890_i | N-acetyl-beta-D-glucosamine + 1,6-anhydro-N-acetyl-beta-muramate ⇌ N-acetyl-β-D-glucosamine(anhydrous)-N-acetylmuramate + H2O | intracellular | 3.2.1.52 | MetaCyc_GJPZ_1761_MONOMER | -
MNXR20037_i | a cis-Δ3-decenoyl-[acp] ⇌ a trans-Δ2-decenoyl-[acp] | intracellular | 5.3.3.14 | - | -
MNXR19964_i | N(6)-acetyl-L-lysine zwitterion + a deacetylated histone ⇌ an acetylated histone | intracellular | 3.5.1.98 | MetaCyc_GJPZ_1188_MONOMER | -
MNXR20822_i | a (R)-3-hydroxycerotoyl-[acp] ⇌ a trans-hexacos-2-enoyl-[acp] + H2O | intracellular | 2.3.1.- | - | -
MNXR61477_i | H2O + an (S)-2-haloacid ⇌ (R)-2-hydroxyacid + halide | intracellular | 3.8.1.10, 3.8.1.2 | MetaCyc_GJPZ_2008_MONOMER or MetaCyc_GJPZ_2887_MONOMER | -
MNXR24544_i | a (R)-3-hydroxylignoceroyl-[acp] ⇌ a trans-tetracos-2-enoyl-[acp] + H2O | intracellular | 2.3.1.- | - | -
MNXR24494_i | a (R)-3-hydroxyarachidoyl-[acp] ⇌ a trans-eicos-2-enoyl-[acp] + H2O | intracellular | 2.3.1.- | - | -
MNXR24189_i | H(+) + heptosyl-Kdo2-lipid IVA + ADP ⇌ (KDO)2-lipid IVA + ADP-L-glycero-beta-D-manno-heptose | intracellular | - | MetaCyc_GJPZ_2646_MONOMER | -
MNXR37953_i | 2 H(+) + ADP-L-glycero-beta-D-manno-heptose + Kdo2-lipid A(6-) ⇌ ADP + heptosyl-Kdo2-lipid A | intracellular | 2.4.-.- | MetaCyc_GJPZ_2646_MONOMER | -
MNXR37951_i | H(+) + ADP + (heptosyl)2-Kdo2-lipid A ⇌ ADP-L-glycero-beta-D-manno-heptose + heptosyl-Kdo2-lipid A | intracellular | 2.-.-.- | MetaCyc_GJPZ_2135_MONOMER or MetaCyc_GJPZ_2643_MONOMER | -
MNXR37961_i | H(+) + ADP + lipid A-core ⇌ ADP-L-glycero-beta-D-manno-heptose + galactosyl-(glucosyl)3-(heptosyl)3-Kdo2-lipid A-bisphosphate | intracellular | 2.4.-.- | MetaCyc_GJPZ_2135_MONOMER | -
MNXR63881_i | H(+) + UDP + galactosyl-(glucosyl)3-(heptosyl)3-Kdo2-lipid A-bisphosphate ⇌ UDP-D-glucose(2-) + galactosyl-(glucosyl)2-(heptosyl)3-Kdo2-lipid A-bisphosphate | intracellular | 2.4.1.58 | - | -
MNXR63880_i | H(+) + UDP + galactosyl-(glucosyl)2-(heptosyl)3-Kdo2-lipid A-bisphosphate ⇌ UDP-D-glucose(2-) + galactosyl-glucosyl-(heptosyl)3-Kdo2-lipid A-bisphosphate | intracellular | 2.4.1.73 | - | -
MNXR63879_i | H(+) + UDP + galactosyl-glucosyl-(heptosyl)3-Kdo2-lipid A-bisphosphate ⇌ UDP-alpha-D-galactose + glucosyl-(heptosyl)3-Kdo2-lipid A-bisphosphate | intracellular | 2.4.1.44 | - | -
MNXR37957_i | H(+) + ADP + glucosyl-(heptosyl)3-Kdo2-lipid A-bisphosphate ⇌ ATP + glucosyl-(heptosyl)3-Kdo2-lipid A-phosphate | intracellular | 2.7.1.- | - | -
MNXR37956_i | H(+) + ADP + glucosyl-(heptosyl)3-Kdo2-lipid A-phosphate ⇌ ADP-L-glycero-beta-D-manno-heptose + glucosyl-(heptosyl)2-Kdo2-lipid A-phosphate | intracellular | 2.4.-.- | MetaCyc_GJPZ_2135_MONOMER | -
MNXR37955_i | H(+) + ADP + glucosyl-(heptosyl)2-Kdo2-lipid A-phosphate ⇌ ATP + glucosyl-(heptosyl)2-Kdo2-lipid A | intracellular | 2.7.1.- | - | -
MNXR63878_i | H(+) + UDP + glucosyl-(heptosyl)2-Kdo2-lipid A ⇌ UDP-D-glucose(2-) + (heptosyl)2-Kdo2-lipid A | intracellular | 2.4.1.- | - | -
D-glycero-beta-D-manno-heptose-7-phosphate aldose-ketose-isomerase | sedoheptulose 7-phosphate(2-) ⇌ D-glycero-D-manno-heptose 7-phosphate | intracellular | 5.3.1.28 | MetaCyc_GJPZ_3637_MONOMER or MetaCyc_GJPZ_2644_MONOMER | -
MNXR58824_i | H(+) + D-glycero-beta-D-manno-heptose 1,7-bisphosphate + ADP ⇌ D-glycero-D-manno-heptose 7-phosphate + ATP | intracellular | 2.7.1.167 | MetaCyc_GJPZ_2641_MONOMER | -
MNXR9193_i | a tRNA pseudouridine32 ⇌ a tRNA uridine32 | intracellular | 5.4.99.28 | MetaCyc_GJPZ_957_MONOMER | -
MNXR24231_i | L-alanyl-D-glutamate ⇌ L-alanyl-L-glutamate | intracellular | 5.1.1.-, 5.1.1.n1 | MetaCyc_GJPZ_2627_MONOMER | -
MNXR9197_i | a 23S rRNA pseudouridine2457 ⇌ a 23S rRNA uridine2457 | intracellular | 5.4.99.20 | MetaCyc_GJPZ_957_MONOMER | -
MNXR9199_i | a pseudouridine2605 in 23S rRNA ⇌ a 23S rRNA uridine2605 | intracellular | 5.4.99.22 | MetaCyc_GJPZ_957_MONOMER | -
MNXR9198_i | a 23S rRNA pseudouridine2604 ⇌ a uridine2604 in 23S rRNA | intracellular | 5.4.99.21 | MetaCyc_GJPZ_957_MONOMER | -
MNXR21744_i | a 23S rRNA pseudouridine1911/1915/1917 ⇌ a 23S rRNA uridine1911/1915/1917 | intracellular | 5.4.99.23 | MetaCyc_GJPZ_957_MONOMER | -
MNXR61799_i | a prolipoprotein + H2O ⇌ a cleaved lipoprotein signal peptide + lipoprotein | intracellular | 3.4.23.36 | MetaCyc_GJPZ_878_MONOMER | -
MNXR49662_i | cellodextrin ⇌ cellulose + H2O | intracellular | 3.2.1.4 | MetaCyc_GJPZ_1034_MONOMER or MetaCyc_GJPZ_1811_MONOMER or MetaCyc_GJPZ_2399_MONOMER | -
MNXR19655_i | DNA combined with exogenous DNA to form a recombinational junction ⇌ resolution of recombinational junction formation of two intact strands | intracellular | 3.1.22.4 | MetaCyc_GJPZ_2218_MONOMER or MetaCyc_GJPZ_814_MONOMER | -
MNXR9190_i | a tRNA pseudouridine55 ⇌ a tRNA uridine55 | intracellular | 5.4.99.25 | MetaCyc_GJPZ_871_MONOMER | -
MNXR21745_i | a 23S rRNA pseudouridine955/2504/2580 ⇌ a 23S rRNA uridine955/2504/2580 | intracellular | 5.4.99.24 | MetaCyc_GJPZ_957_MONOMER or MetaCyc_GJPZ_2297_MONOMER | -
MNXR24434_i | trehalose-trans-methoxy-mono-mycolate + phosphate ⇌ 6-O-trans-methoxy-mycolyl-trehalose-6-phosphate + H2O | intracellular | 3.1.3.12 | MetaCyc_GJPZ_3329_MONOMER | -
MNXR61838_i | ATP + double-stranded DNA ⇌ a negatively supercoiled DNA + ADP + phosphate | intracellular | 5.99.1.3 | MetaCyc_GJPZ_5_MONOMER or MetaCyc_GJPZ_1797_MONOMER or MetaCyc_GJPZ_2017_MONOMER | -
MNXR20040_i | a negatively supercoiled DNA ⇌ a relaxed DNA | intracellular | 5.99.1.2 | MetaCyc_GJPZ_2169_MONOMER or MetaCyc_GJPZ_2226_MONOMER | -
MNXR61929_i | cyclobutadipyrimidine ⇌ DNA-Adjacent-Pyrimidines | intracellular | 4.1.99.3 | MetaCyc_GJPZ_2273_MONOMER | -
MNXR24433_i | trehalose-cis-methoxy-mono-mycolate + phosphate ⇌ 6-O-cis-methoxy-mycolyl-trehalose-6-phosphate + H2O | intracellular | 3.1.3.12 | MetaCyc_GJPZ_3329_MONOMER | -
MNXR24436_i | trehalose-trans-keto-mono-mycolate + phosphate ⇌ 6-O-trans-keto-mycolyl-trehalose-6-phosphate + H2O | intracellular | 3.1.3.12 | MetaCyc_GJPZ_3329_MONOMER | -
MNXR2316_i | (6R)-5,10-methenyltetrahydrofolate + ADP + phosphate ⇌ (6S)-5-formyltetrahydrofolate(2-) + ATP | intracellular | 6.3.3.2 | MetaCyc_GJPZ_810_MONOMER | -
MNXR24432_i | alpha,alpha'-trehalose 6-mycolate + phosphate ⇌ 6-O-mycolyl-trehalose-6-phosphate + H2O | intracellular | 3.1.3.12 | MetaCyc_GJPZ_3329_MONOMER | -
MNXR24435_i | trehalose-cis-keto-mono-mycolate + phosphate ⇌ 6-O-cis-keto-mycolyl-trehalose-6-phosphate + H2O | intracellular | 3.1.3.12 | MetaCyc_GJPZ_3329_MONOMER | -
MNXR24324_i | AMP + RNase II substrate with no poly-A tail ⇌ RNase II poly-A substrate mRNA | intracellular | 3.1.13.1 | MetaCyc_GJPZ_895_MONOMER or MetaCyc_GJPZ_2083_MONOMER | -
MNXR62032_i | (S)-methylmalonyl-CoA ⇌ (R)-methylmalonyl-CoA | intracellular | 5.1.99.1 | MetaCyc_GJPZ_2082_MONOMER | -
MNXR48354_i | a tRNA pseudouridine38-40 ⇌ a tRNA uridine38-40 | intracellular | 5.4.99.12 | MetaCyc_GJPZ_29_MONOMER or MetaCyc_GJPZ_602_MONOMER | -
MNXR49336_i | peptidylproline (ω = 180) ⇌ peptidylproline (ω = 0) | intracellular | 5.2.1.8 | MetaCyc_GJPZ_1731_MONOMER or MetaCyc_GJPZ_426_MONOMER or MetaCyc_GJPZ_1800_MONOMER or MetaCyc_GJPZ_1801_MONOMER | -
ATP:1,6-anhydro-N-acetylmuramate 6-phosphotransferase | H2O + 1,6-anhydro-N-acetyl-beta-muramate + ATP ⇌ H(+) + N-acetyl-beta-muramate 6-phosphate + ADP | intracellular | 2.7.1.170 | MetaCyc_GJPZ_2029_MONOMER | -
RXN-14026 | CMP + H2O ⇌ cytidine + phosphate | intracellular | - | - | -
beta-Lactamhydrolase | beta-lactam + H2O ⇌ a substituted β-amino acid | intracellular | 3.5.2.6 | MetaCyc_GJPZ_1164_MONOMER or MetaCyc_GJPZ_1360_MONOMER or MetaCyc_GJPZ_3269_MONOMER | -
MNXR62415_i | H2O + an N-acetyl-D-galactosalaminyl-[glycoprotein] ⇌ Polysaccharide + N-acetyl-beta-D-galactosamine | intracellular | 3.2.1.52 | MetaCyc_GJPZ_1761_MONOMER | -
MNXR62645_i | H2O + beta-D-GlcpNAc-(1->4)-beta-D-GlcpNAc-(1->4)-beta-D-GlcpNAc ⇌ N-acetyl-D-glucosamine + N,N'-diacetylchitobiose | intracellular | 3.2.1.52 | MetaCyc_GJPZ_1761_MONOMER | -
MNXR19906_i | cleaved repressor LexA ⇌ repressor LexA | intracellular | 3.4.21.88 | MetaCyc_GJPZ_1725_MONOMER | -
MNXR63918_i | H2O + 3-trans,5-cis-tetradecadienoyl-CoA ⇌ H(+) + CoA + 3-trans,5-cis-tetradecadienoate | intracellular | 3.1.2.- | MetaCyc_GJPZ_178_MONOMER | -
MNXR20792_i | (S)-4,5-dihydroxypentane-2,3-dione ⇌ (2S,4S)-2-methyl-2,4-dihydroxydihydrofuran-3-one | intracellular | - | - | -
MNXR20794_i | H2O + (2S,4S)-2-methyl-2,4-dihydroxydihydrofuran-3-one ⇌ (2S,4S)-2-methyl-2,3,3,4-tetrahydroxytetrahydrofuran | intracellular | - | - | -
MNXR26369_i | H(+) + UDP-N-acetylmuramoyl-L-alanyl-gamma-D-glutamyl-L-lysyl-D-alanyl-D-alanine(3-) + ADP + phosphate ⇌ ATP + D-alanyl-D-alanine + UDP-N-acetylmuramoyl-L-alanyl-D-gamma-glutamyl-L-lysine(3-) | intracellular | 6.3.2.10 | MetaCyc_GJPZ_2731_MONOMER | -
MNXR62124_i | (S)-4,5-dihydroxypentane-2,3-dione ⇌ (2R,4S)-2-methyl-2,4-dihydroxydihydrofuran-3-one | intracellular | - | - | -
MNXR62125_i | H2O + (2R,4S)-2-methyl-2,4-dihydroxydihydrofuran-3-one ⇌ (2R,4S)-2-methyltetrahydrofuran-2,3,3,4-tetrol | intracellular | - | - | -
RXN-13908 | 10-formyltetrahydrofolate-4a-carbinolamine: C20H21N7O8 ⇌ q-10-formyldihydrofolate: C20H19N7O7 + H2O | intracellular | - | MetaCyc_GJPZ_221_MONOMER | -
BIOMASS_REACTION | glycine + L-tyrosine zwitterion + L-aspartate(1-) + L-lysinium(1+) + L-threonine zwitterion + L-isoleucine zwitterion + L-leucine zwitterion + L-valine zwitterion + L-argininium(1+) + L-asparagine zwitterion + glutamate(1-) + L-glutamine zwitterion + L-proline + L-histidine zwitterion + L-alanine zwitterion + L-serine + L-cysteine zwitterion + L-methionine zwitterion + L-phenylalanine + L-tryptophan zwitterion + AMP + GMP(3-) + CMP + UMP(2-) + dAMP + dGMP(2-) + dCMP(2-) + dTMP + glycogen + ATP → ADP + phosphate + biomass | biomass | - | - | -
MNXR19827_i | polypeptide ⇌ 2 polypeptide | intracellular | 3.4.11.-, 3.4.11.2, 3.4.21.- | MetaCyc_GJPZ_1464_MONOMER or MetaCyc_GJPZ_2691_MONOMER | -
MNXR20651_i | ATP + long chain polyphosphate ⇌ long chain polyphosphate + ADP | intracellular | 2.7.4.1 | MetaCyc_GJPZ_1701_MONOMER | -
MNXR20341_i | H2O + long chain polyphosphate ⇌ long chain polyphosphate + phosphate | intracellular | 3.6.1.11 | MetaCyc_GJPZ_1702_MONOMER | -